quinate degradation I in an organism or community that the file does not name
Subsystem of bin_023 (David-Lee86/min-com-choc), a genome-scale metabolic model of an organism or community that the file does not name. It holds 3 reactions and 9 genes.

1. NAD(P)+-independent quinate dehydrogenase
   L-quinate + a quinone -> 3-dehydroquinate + a quinol  (cytosol)
   Genes: (bin_023_contig28_681_1100_+) or (bin_023_contig28_2_640_+) or (bin_023_contig28_2084_2356_+) or (bin_023_contig93_22311_22499_+) or (bin_023_contig28_1048_1770_+) or (bin_023_contig93_21586_22167_+) or (bin_023_contig28_1824_2027_+)

2. 3-Dehydroquinate hydro-lyase
   3-dehydroquinate -> H2O + 3-dehydroshikimate  (cytosol)
   Genes: (bin_023_contig53_13098_13550_-) or (bin_023_contig70_158055_158633_+)

3. 3-Dehydroshikimate hydro-lyase
   3-dehydroshikimate -> protocatechuate + H2O  (cytosol)